Lysine metabolism in Helicobacter pylori Hp P 11
Subsystem of AGORA2 Helicobacter pylori Hp P 11, a genome-scale metabolic model of Helicobacter pylori Hp P 11, version 2.01. It holds 13 reactions and 17 genes.
Reactions are grouped by the subsystem they have in other AGORA2 strains.

1. Lysine biosynthesis AAA pathway 2/AcetylCoA to Lysine (ACCOALYS2)
   N2-Acetyl-L-aminoadipyl-delta-phosphate + NADPH -> N2-Acetyl-L-aminoadipate semialdehyde + NADP+ + phosphate  (cytoplasm)
   Genes: AYS06_RS03330 or WP_000860882.1

2. N2-(D-1-carboxylethyl)-L-lysine:NADP+ oxidoreductase (L-lysine-forming) (CELYSOR)
   H2O + Lysopine + NADP+ <-> H+ + L-lysine + NADPH + Pyruvate  (cytoplasm)
   Genes: AYS06_RS03180 or WP_000404520.1

3. lysine decarboxylase (LYSDC), EC 4.1.1.18
   H+ + L-lysine -> 1,5-Diaminopentane + CO2  (cytoplasm)
   Genes: WP_001158614.1 or AYS06_RS02495

4. 4-hydroxy-tetrahydrodipicolinate synthase (4HTHDS)
   L-Aspartate 4-semialdehyde + Pyruvate <-> 4-hydroxy-tetrahydrodipicolinate + H2O + H+  (cytoplasm)
   Genes: 992078.3.490.peg

5. 4-hydroxy-tetrahydrodipicolinate reductase (4HTHDR)
   4-hydroxy-tetrahydrodipicolinate + H+ + NADH <-> H2O + NAD+ + 2,3,4,5-Tetrahydrodipicolinate  (cytoplasm)
   Genes: 992078.3.786.peg

6. tetrahydrodipicolinate succinylase (THDPS), EC 2.3.1.117
   H2O + Succinyl-CoA + 2,3,4,5-Tetrahydrodipicolinate -> CoA + N-Succinyl-2-L-amino-6-oxoheptanedioate  (cytoplasm)
   Genes: 992078.3.914.peg

7. succinyldiaminopimelate transaminase (SDPTA), EC 2.6.1.17
   2-Oxoglutarate + N-Succinyl-LL-2,6-diaminoheptanedioate <-> L-glutamate + N-Succinyl-2-L-amino-6-oxoheptanedioate  (cytoplasm)
   Genes: 992078.3.912_9.peg

8. N6-(L-1,3-Dicarboxypropyl)-L-lysine:NAD+ oxidoreductase (SACCRPOR)
   H2O + NAD+ + L-saccharopinate(1-) <-> L-allysine + L-glutamate + H+ + NADH  (cytoplasm)
   Genes: WP_000557659.1

9. N-acetyl-L,L-diaminopimelate deacetylase (DAPDA), EC 3.5.1.47
   H2O + N6-Acetyl-LL-2,6-diaminoheptanedioate <-> LL-2,6-Diaminoheptanedioate + Acetate  (cytoplasm)
   Genes: 992078.3.847_17.peg

10. diaminopimelate epimerase (DAPE), EC 5.1.1.7
   LL-2,6-Diaminoheptanedioate <-> meso-2,6-Diaminoheptanedioate  (cytoplasm)
   Genes: AYS06_RS04115 or WP_000232391.1

11. diaminopimelate decarboxylase (DAPDC), EC 4.1.1.20
   meso-2,6-Diaminoheptanedioate + H+ -> CO2 + L-lysine  (cytoplasm)
   Genes: 992078.3.486_21.peg

12. succinyl-diaminopimelate desuccinylase (SDPDS), EC 3.5.1.18
   H2O + N-Succinyl-LL-2,6-diaminoheptanedioate -> LL-2,6-Diaminoheptanedioate + Succinate  (cytoplasm)
   Genes: 992078.3.261.peg

13. rxn01421 (r0396)
   2-oxoadipate(2-) + NAD+ + Ammonium <-> 2-aminomuconate(2-) + H2O + H+ + NADH  (cytoplasm)
   Genes: WP_001169417.1

Genes: 992078.3.786.peg, 992078.3.490.peg, AYS06_RS03330, WP_000860882.1, AYS06_RS03180, WP_000404520.1, 992078.3.847_17.peg, 992078.3.486_21.peg, AYS06_RS04115, WP_000232391.1, WP_001158614.1, AYS06_RS02495, WP_000557659.1, 992078.3.261.peg, 992078.3.912_9.peg, 992078.3.914.peg, WP_001169417.1